Cardiolipin Biosynthesis CL(12:0/a-15:0/i-17:0/i-22:0) (SMP0619204)

Organism: Rattus norvegicus
Category: Metabolite Pathway / Metabolic
Propagated by homology from SMP0192330

Summary:
Cardiolipin (CL) is an important component of the inner mitochondrial membrane where it constitutes about 20% of the total lipid composition. It is essential for the optimal function of numerous enzymes that are involved in mitochondrial energy metabolism (Wikipedia). Cardiolipin biosynthesis occurs mainly in the mitochondria, but there also exists an alternative synthesis route for CDP-diacylglycerol that takes place in the endoplasmic reticulum. This second route may supplement this pathway. All membrane-localized enzymes are coloured dark green in the image. First, dihydroxyacetone phosphate (or glycerone phosphate) from glycolysis is used by the cytosolic enzyme glycerol-3-phosphate dehydrogenase [NAD(+)] to synthesize sn-glycerol 3-phosphate. Second, the mitochondrial outer membrane enzyme glycerol-3-phosphate acyltransferase esterifies an acyl-group to the sn-1 position of sn-glycerol 3-phosphate to form 1-acyl-sn-glycerol 3-phosphate (lysophosphatidic acid or LPA). Third, the enzyme 1-acyl-sn-glycerol-3-phosphate acyltransferase converts LPA into phosphatidic acid (PA or 1,2-diacyl-sn-glycerol 3-phosphate) by esterifying an acyl-group to the sn-2 position of the glycerol backbone. PA is then transferred to the inner mitochondrial membrane to continue cardiolipin synthesis. Fourth, magnesium-dependent phosphatidate cytidylyltransferase catalyzes the conversion of PA into CDP-diacylglycerol. Fifth, CDP-diacylglycerol--glycerol-3-phosphate 3-phosphatidyltransferase synthesizes phosphatidylglycerophosphate (PGP). Sixth, phosphatidylglycerophosphatase and protein-tyrosine phosphatase dephosphorylates PGP to form phosphatidylglycerol (PG). Last, cardiolipin synthase catalyzes the synthesis of cardiolipin by transferring a phosphatidyl group from a second CDP-diacylglycerol to PG. It requires a divalent metal cation cofactor.

References:
PMID 15057822, PMID 22673903, PMID 15489334, PMID 15632090